Fatty acid degradation in Saccharomyces cerevisiae S288C
Subsystem of The Consensus Genome-Scale Metabolic Model of Yeast (hongzhonglu/digital_cell_course), a genome-scale metabolic model of Saccharomyces cerevisiae S288C. It holds 10 reactions and 4 genes.

- 2 acetyl-CoA ⇌ acetoacetyl-CoA + CoA in the cytoplasm. acetyl-CoA C-acetyltransferase (EC 2.3.1.9), encoded by ERG10 [YPL028W].
- 2 acetyl-CoA ⇌ acetoacetyl-CoA + CoA in the mitochondrion. acetyl-CoA C-acetyltransferase (EC 2.3.1.9), encoded by ERG10 [YPL028W].
- oxygen + stearoyl-CoA → hydrogen peroxide + trans-octadec-2-enoyl-CoA in the peroxisome. acyl-CoA oxidase (octadecanoyl-CoA) (EC 1.3.3.6), encoded by POX1 [YGL205W].
- H2O + trans-octadec-2-enoyl-CoA → 3-hydroxyoctadecanoyl-CoA in the peroxisome. 2-enoyl-CoA hydratase (3-hydroxyoctadecanoyl-CoA) (EC 1.1.1.n12, 4.2.1.119), encoded by FOX2 [YKR009C]. PMID 12697341.
- 3-hydroxyoctadecanoyl-CoA + NAD → 3-oxooctadecanoyl-CoA + H+ + NADH in the peroxisome. 3-hydroxyacyl-CoA dehydrogenase (3-oxooctadecanoyl-CoA) (EC 1.1.1.n12, 4.2.1.119), encoded by FOX2 [YKR009C]. PMID 12697341.
- 3-oxooctadecanoyl-CoA + CoA → acetyl-CoA + palmitoyl-CoA in the peroxisome. acetyl-CoA C-acyltransferase (palmitoyl-CoA) (EC 2.3.1.16), encoded by POT1 [YIL160C].
- oxygen + palmitoyl-CoA → hexadec-2-enoyl-CoA + hydrogen peroxide in the peroxisome. acyl-CoA oxidase (hexadecanoyl-CoA) (EC 1.3.3.6), encoded by POX1 [YGL205W].
- H2O + hexadec-2-enoyl-CoA → (S)-3-hydroxypalmitoyl-CoA in the peroxisome. 2-enoyl-CoA hydratase (3-hydroxyhexadecanoyl-CoA) (EC 1.1.1.n12, 4.2.1.119), encoded by FOX2 [YKR009C]. PMID 12697341.
- (S)-3-hydroxypalmitoyl-CoA + NAD → 3-oxopalmitoyl-CoA + H+ + NADH in the peroxisome. 3-hydroxyacyl-CoA dehydrogenase (3-oxohexadecanoyl-CoA) (EC 1.1.1.n12, 4.2.1.119), encoded by FOX2 [YKR009C]. PMID 12697341.
- 3-oxopalmitoyl-CoA + CoA → acetyl-CoA + myristoyl-CoA in the peroxisome. acetyl-CoA C-acyltransferase (myristoyl-CoA) (EC 2.3.1.16), encoded by POT1 [YIL160C].